AGORA2 Klebsiella pneumoniae 1191100241: Respiration
Organism: Klebsiella pneumoniae 1191100241
29 reactions and 22 genes.
Reactions are grouped by the subsystem they have in other AGORA2 strains.

1. ATP synthase (four protons for one ATP), periplasmatic
   ADP [cytoplasm] + 4 H+ [periplasm] + phosphate [cytoplasm] → ATP [cytoplasm] + H2O [cytoplasm] + 3 H+ [cytoplasm]

2. cytochrome oxidase bd (ubiquinol-8: 2 protons), periplasmatic
   2 H+ [cytoplasm] + 0.5 O2 [cytoplasm] + Ubiquinol-8 [cytoplasm] → H2O [cytoplasm] + 2 H+ [periplasm] + Ubiquinone-8 [cytoplasm]

3. formate dehydrogenase (quinone-8: 2 protons), periplasmatic
   Formate [cytoplasm] + 3 H+ [cytoplasm] + Ubiquinone-8 [cytoplasm] → CO2 [cytoplasm] + 2 H+ [periplasm] + Ubiquinol-8 [cytoplasm]

4. FMNH2-dependent monooxygenase, EC 1.14.14.5
   Reduced FMN + Isethionic acid + O2 → FMN + glycolaldehyde + H2O + H+ + Sulfite  (cytoplasm)
   Genes: WP_002915347.1 or ISC_RS0128370 or WP_002898293.1 or ISC_RS0128210 or WP_004200221.1 or ISC_RS0124050

5. FMNH2-dependent monooxygenase (methanesulfonate), EC 1.14.14.34, 1.14.14.5, 1.14.14.
   Reduced FMN + methanesulfonate + O2 → formaldehyde + FMN + H2O + H+ + Sulfite  (cytoplasm)
   Genes: WP_002898293.1 or ISC_RS0128210 or WP_004200221.1 or ISC_RS0124050 or WP_002915347.1 or ISC_RS0128370

6. FMNH2-dependent monooxygenase (ethanesulfonate)
   ethanesulfonate + Reduced FMN + O2 → Acetaldehyde + FMN + H2O + H+ + Sulfite  (cytoplasm)
   Genes: ISC_RS0128370 or WP_002915347.1 or ISC_RS0128210 or WP_002898293.1 or ISC_RS0124050 or WP_004200221.1

7. FMNH2-dependent monooxygenase (butanesulfonate), EC 1.14.14.5
   butanesulfonate + Reduced FMN + O2 → Butanal + FMN + H2O + H+ + Sulfite  (cytoplasm)
   Genes: WP_002915347.1 or ISC_RS0128370 or WP_002898293.1 or ISC_RS0128210 or WP_004200221.1 or ISC_RS0124050

8. FMN-dependent monooxygenase (hexanesulfonate)
   Reduced FMN + hexanesulfonate + O2 → FMN + H2O + H+ + hexanal + Sulfite  (cytoplasm)
   Genes: ISC_RS0124050 or WP_004200221.1 or WP_002898293.1 or ISC_RS0128210 or WP_002915347.1 or ISC_RS0128370

9. FMNH2-dependent monooxygenase (sulfoacetate)
   Reduced FMN + O2 + sulfoacetate → FMN + glyoxylate + H2O + H+ + Sulfite  (cytoplasm)
   Genes: ISC_RS0128370 or WP_002915347.1 or ISC_RS0128210 or WP_002898293.1 or ISC_RS0124050 or WP_004200221.1

10. Fe2 NAD oxidoreductase
   2 Fe2+ + H+ + NAD+ ⇌ 2 Fe3+ + NADH  (cytoplasm)
   Genes: ISC_RS0121590

11. flavin reductase (NAD), EC 1.5.1.36, 1.5.1.41
   H+ + NADH + Riboflavin → NAD+ + Reduced riboflavin  (cytoplasm)
   Genes: ISC_RS0125570

12. frdo, EC 1.18.1.2
   Reduced ferredoxin + NADP+ → Oxidized ferredoxin + H+ + NADPH  (cytoplasm)
   Genes: WP_002898475.1 or ISC_RS0112495 or WP_004173895.1

13. hydrogenase (ubiquinone-8: 2 protons), periplasmatic
   Hydrogen [cytoplasm] + 2 H+ [cytoplasm] + Ubiquinone-8 [cytoplasm] → 2 H+ [periplasm] + Ubiquinol-8 [cytoplasm]

14. NADH dehydrogenase (ubiquinone-8 ), EC 1.6.5.3
   H+ + NADH + Ubiquinone-8 → NAD+ + Ubiquinol-8  (cytoplasm)
   Genes: ISC_RS0103800 or WP_002900778.1

15. NADH dehydrogenase (ubiquinone-8 & 3.5 protons), periplasmatic
   4.5 H+ [cytoplasm] + NADH [cytoplasm] + Ubiquinone-8 [cytoplasm] → 3.5 H+ [periplasm] + NAD+ [cytoplasm] + Ubiquinol-8 [cytoplasm]

16. Nitrate reductase (Ubiquinol-8), periplasmatic
   2 H+ [cytoplasm] + Nitrate [cytoplasm] + Ubiquinol-8 [cytoplasm] → H2O [cytoplasm] + 2 H+ [periplasm] + Nitrite [cytoplasm] + Ubiquinone-8 [cytoplasm]

17. nitrite Reductase (NADH), EC 1.7.1.15
   5 H+ + 3 NADH + Nitrite → 2 H2O + 3 NAD+ + Ammonium  (cytoplasm)
   Genes: ISC_RS01000000130090 and (ISC_RS1000000133770 or ISC_RS0128340) and ISC_RS0119515

18. Nitrite reductase (NADP), EC 1.7.1.4
   5 H+ + 3 NADPH + Nitrite → 2 H2O + 3 NADP+ + Ammonium  (cytoplasm)
   Genes: ISC_RS0128340 or ISC_RS1000000133770 or ISC_RS0119515

19. sn-glycerol 3-phosphate:quinone oxidoreductase
   Glycerol 3-phosphate + Chinone ⇌ Dihydroxyacetone phosphate + Hydroquinone  (cytoplasm)
   Genes: WP_019704656.1 or WP_025987693.1

20. cytochrome oxidase bd (menaquinol-8: 2 protons), periplasmatic
   2 H+ [cytoplasm] + Menaquinol 8 [cytoplasm] + 0.5 O2 [cytoplasm] → H2O [cytoplasm] + 2 H+ [periplasm] + Menaquinone 8 [cytoplasm]

21. NADH dehydrogenase (menaquinone-8 & 0 protons), EC 1.6.5.3
   H+ + Menaquinone 8 + NADH → Menaquinol 8 + NAD+  (cytoplasm)
   Genes: ISC_RS0103800 or WP_002900778.1

22. Dimethyl sulfoxide reductase (Menaquinol 8), EC 1.8.5.3
   Dimethyl sulfoxide + Menaquinol 8 → Dimethyl sulfide + H2O + Menaquinone 8  (cytoplasm)
   Genes: unknown gene and ISC_RS0104815 and (ISC_RS01000000133315 or ISC_RS01000000133310)

23. NADH dehydrogenase (menaquinone-8 & 2 protons), periplasmatic
   3 H+ [cytoplasm] + Menaquinone 8 [cytoplasm] + NADH [cytoplasm] → 2 H+ [periplasm] + Menaquinol 8 [cytoplasm] + NAD+ [cytoplasm]

24. Nitrate reductase (Menaquinol-8), periplasmatic
   2 H+ [cytoplasm] + Menaquinol 8 [cytoplasm] + Nitrate [cytoplasm] → H2O [cytoplasm] + 2 H+ [periplasm] + Menaquinone 8 [cytoplasm] + Nitrite [cytoplasm]

25. Trimethylamine N-oxide reductase (menaquinol 8), EC 1.6.6.9
   H+ + Menaquinol 8 + Trimethylamine N-oxide → H2O + Menaquinone 8 + trimethylamine  (cytoplasm)
   Genes: (ISC_RS01000000133310 or ISC_RS01000000133315) and unknown gene and ISC_RS0104815

26. Dimethyl sulfoxide reductase (Demethylmenaquinol 8), EC 1.8.5.3
   2-Demethylmenaquinol 8 + Dimethyl sulfoxide → 2-Demethylmenaquinone 8 + Dimethyl sulfide + H2O  (cytoplasm)
   Genes: (ISC_RS01000000133315 or ISC_RS01000000133310) and unknown gene and ISC_RS0104815

27. NADH dehydrogenase (demethylmenaquinone-8 & 2.8 protons), periplasmatic
   2-Demethylmenaquinone 8 [cytoplasm] + 3.8 H+ [cytoplasm] + NADH [cytoplasm] → 2-Demethylmenaquinol 8 [cytoplasm] + 2.8 H+ [periplasm] + NAD+ [cytoplasm]

28. Trimethylamine N-oxide reductase (demethylmenaquinol 8), EC 1.6.6.9
   2-Demethylmenaquinol 8 + H+ + Trimethylamine N-oxide → 2-Demethylmenaquinone 8 + H2O + trimethylamine  (cytoplasm)
   Genes: (ISC_RS01000000133310 or ISC_RS01000000133315) and ISC_RS0104815 and unknown gene

29. NADH dehydrogenase (demethylmenaquinone-8 & 0 protons), EC 1.6.5.3
   2-Demethylmenaquinone 8 + H+ + NADH → 2-Demethylmenaquinol 8 + NAD+  (cytoplasm)
   Genes: WP_002900778.1 or ISC_RS0103800

Genes: ISC_RS0104815, ISC_RS01000000133315, ISC_RS01000000133310, WP_002915347.1, ISC_RS0128370, WP_002898293.1, ISC_RS0128210, WP_004200221.1, ISC_RS0124050, ISC_RS0121590, ISC_RS0125570, WP_002898475.1, ISC_RS0112495, WP_004173895.1, ISC_RS0103800, WP_002900778.1, ISC_RS01000000130090, ISC_RS1000000133770, ISC_RS0128340, ISC_RS0119515, WP_019704656.1, WP_025987693.1